One subsystem of AGORA2 Bacteroides vulgatus ERR2230079, a genome-scale metabolic model of Bacteroides vulgatus ERR2230079, version 2.01: 4 reactions and 9 genes.

1. Oxaloacetate Decarboxylase, EC 1.1.1.38, 1.1.1.40, 4.1.1.-, 4.1.1.3
   H+ + Oxaloacetate -> CO2 + Pyruvate  (cytosol)
   Genes: ERR2230079.contigs.RAST.CDS.3843 or (ERR2230079.contigs.RAST.CDS.1721 or ERR2230079.contigs.RAST.CDS.3844) or ERR2230079.contigs.RAST.CDS.3845

2. ATP:(R)-Glycerate 3-Phosphotransferase Ec:2.7.1.31
   ATP + D-glycerate -> 3-Phospho-D-glycerate + ADP + H+  (cytosol)
   Genes: ERR2230079.contigs.RAST.CDS.90 or ERR2230079.contigs.RAST.CDS.92 or ERR2230079.contigs.RAST.CDS.480 or ERR2230079.contigs.RAST.CDS.4529

3. Isocitrate:NADP+ Oxidoreductase (Decarboxylating) Ec:1.1.1.42
   Isocitrate + NADP+ <-> oxalatosuccinate(3-) + H+ + NADPH  (cytosol)
   Genes: ERR2230079.contigs.RAST.CDS.357

4. Oxalosuccinate:NADP+ Oxidoreductase (Decarboxylating) Ec:1.1.1.42
   oxalatosuccinate(3-) + H+ -> 2-Oxoglutarate + CO2  (cytosol)
   Genes: ERR2230079.contigs.RAST.CDS.357

Genes: ERR2230079.contigs.RAST.CDS.3843, ERR2230079.contigs.RAST.CDS.1721, ERR2230079.contigs.RAST.CDS.3844, ERR2230079.contigs.RAST.CDS.3845, ERR2230079.contigs.RAST.CDS.357, ERR2230079.contigs.RAST.CDS.90, ERR2230079.contigs.RAST.CDS.92, ERR2230079.contigs.RAST.CDS.480, ERR2230079.contigs.RAST.CDS.4529

Subsystem: Unassigned